salicin biosynthesis in Brevundimonas naejangsanensis
Subsystem of Brevundimonas-naejangsanensis (paromita98/RECONSTRUCTION-OF-GENOME-SCALE-METABOLIC-MODEL), a genome-scale metabolic model of Brevundimonas naejangsanensis. It holds 8 reactions and 3 genes.

1. 4-hydroxybenzaldehyde:NAD+ oxidoreductase, EC 1.2.1.28
   H2O + NAD + p-Hydroxybenzaldehyde ⇌ 2 H+ + NADH + 4-Hydroxybenzoate  (cytosol)
   Genes: NZ_CP032707_1_1326521_1327912 or NZ_CP032707_1_1634255_1632834 or NZ_CP032707_1_2027115_2025856
   KEGG R01293; MetaNetX MNXR105209

2. Benzaldehyde:NAD+ oxidoreductase, EC 1.2.1.29
   H2O + NAD + Benzaldehyde ⇌ 2 H+ + NADH + Benzoate  (cytosol)
   Genes: NZ_CP032707_1_1326521_1327912 or NZ_CP032707_1_1634255_1632834 or NZ_CP032707_1_2027115_2025856
   KEGG R01419, R01486; MetaNetX MNXR96365

3. Phenylethylalcohol:NAD+ oxidoreductase, EC 1.1.1.1
   NAD + 2-phenylethanol ⇌ H+ + NADH + alpha-Tolualdehyde  (cytosol)
   KEGG R02611; MetaNetX MNXR95722

4. 4-Hydroxyphenylethanol:NAD+ oxidoreductase, EC 1.1.1.1
   NAD + Tyrosol ⇌ H+ + NADH + 4-Hydroxyphenylacetaldehyde  (cytosol)
   KEGG R04304; MetaNetX MNXR108795

5. p-Methylbenzaldehyde:NADP+ oxidoreductase, EC 1.2.1.28
   H2O + NADP + p-Tolualdehyde ⇌ 2 H+ + NADPH + Toluate  (cytosol)
   Genes: NZ_CP032707_1_1326521_1327912
   KEGG R05289; MetaNetX MNXR109459

6. rxn03934, EC 1.2.1.28
   H2O + NADP + o-Tolualdehyde ⇌ 2 H+ + NADPH + o-Toluate  (cytosol)
   Genes: NZ_CP032707_1_1326521_1327912
   KEGG R05663; MetaNetX MNXR109745

7. rxn03935, EC 1.2.1.28
   H2O + NADP + m-Tolualdehyde ⇌ 2 H+ + NADPH + m-toluate  (cytosol)
   Genes: NZ_CP032707_1_1326521_1327912
   KEGG R05664; MetaNetX MNXR109746

8. 3-hydroxybenzaldehyde:NAD+ oxidoreductase, EC 1.2.1.28
   H2O + NAD + 3-Hydroxybenzaldehyde ⇌ 2 H+ + NADH + 3-Hydroxybenzoate  (cytosol)
   Genes: NZ_CP032707_1_1326521_1327912 or NZ_CP032707_1_1634255_1632834 or NZ_CP032707_1_2027115_2025856
   KEGG R07667; MetaNetX MNXR111262

Genes: NZ_CP032707_1_1326521_1327912, NZ_CP032707_1_1634255_1632834, NZ_CP032707_1_2027115_2025856